Cardiolipin Biosynthesis CL(14:0/i-14:0/i-19:0/23:0) (SMP0203263, PW204956)

Organism: Homo sapiens
Category: Metabolic

Summary:
Cardiolipin (CL) is an important component of the inner mitochondrial membrane where it constitutes about 20% of the total lipid composition. It is essential for the optimal function of numerous enzymes that are involved in mitochondrial energy metabolism (Wikipedia). Cardiolipin biosynthesis occurs mainly in the mitochondria, but there also exists an alternative synthesis route for CDP-diacylglycerol that takes place in the endoplasmic reticulum. This second route may supplement this pathway. All membrane-localized enzymes are coloured dark green in the image. First, dihydroxyacetone phosphate (or glycerone phosphate) from glycolysis is used by the cytosolic enzyme glycerol-3-phosphate dehydrogenase [NAD(+)] to synthesize sn-glycerol 3-phosphate. Second, the mitochondrial outer membrane enzyme glycerol-3-phosphate acyltransferase esterifies an acyl-group to the sn-1 position of sn-glycerol 3-phosphate to form 1-acyl-sn-glycerol 3-phosphate (lysophosphatidic acid or LPA). Third, the enzyme 1-acyl-sn-glycerol-3-phosphate acyltransferase converts LPA into phosphatidic acid (PA or 1,2-diacyl-sn-glycerol 3-phosphate) by esterifying an acyl-group to the sn-2 position of the glycerol backbone. PA is then transferred to the inner mitochondrial membrane to continue cardiolipin synthesis. Fourth, magnesium-dependent phosphatidate cytidylyltransferase catalyzes the conversion of PA into CDP-diacylglycerol. Fifth, CDP-diacylglycerol--glycerol-3-phosphate 3-phosphatidyltransferase synthesizes phosphatidylglycerophosphate (PGP). Sixth, phosphatidylglycerophosphatase and protein-tyrosine phosphatase dephosphorylates PGP to form phosphatidylglycerol (PG). Last, cardiolipin synthase catalyzes the synthesis of cardiolipin by transferring a phosphatidyl group from a second CDP-diacylglycerol to PG. It requires a divalent metal cation cofactor.

References:
PMID 16678169, PMID 21173190, PMID 22409430, PMID 18238778, PMID 16460752, PMID 24549054, PMID 7772607, PMID 14702039, PMID 17974005